Arginine and proline metabolism in an organism or community that the file does not name
Subsystem of 1496.4688.PATRIC.KEGGprot.bhi (csbl/cdifficile_diet_interactions), a genome-scale metabolic model of an organism or community that the file does not name. It holds 23 reactions and 47 genes.
The model file names no subsystems; reactions are grouped by the subsystem or pathway that their identifiers have in BiGG, VMH, KEGG or MetaCyc, so a group may be only a fragment of its pathway.
Identifiers like btp:D805_1400 are KEGG genes, often of other species, which seem to stand in for this genome's matching genes.

- (R)-Lipoic acid + 5-Aminopentanoate <=> D-Proline + Dihydrolipoate in the cytosol. 5-Aminopentanoate:lipoate oxidoreductase (cyclizing) (EC 1.21.4.1), encoded by btp:D805_1400 or aft:BBF96_15365 or ccha:ELD05_12230 or deu:DBW_0111 or cdf:CD630_32440 or toc:Toce_1683 or cdf:CD630_32410 or toc:Toce_1679 or cdf:CD630_04420.
- (2S,4R)-2-amino-4-hydroxypentanedioate + 2-Oxoglutarate <=> (2R)-2-hydroxy-4-oxopentanedioate + L-Glutamate in the cytosol. L-erythro-4-Hydroxyglutamate:2-oxoglutarate aminotransferase (EC 2.6.1.1, 2.6.1.23), encoded by cdf:CD630_01070 or pdc:CDIF630_03092 or cdf:CD630_13390.
- Acetyl-CoA + L-Glutamate => N-Acetyl-L-glutamate + CoA + H+ in the cytosol. Amino-Acid N-Acetyltransferase (EC 2.3.1.1), encoded by mfz:AOB57_009545 or cdf:CD630_20330 or psyt:DSAG12_03930 or dsy:DSY1415.
- N-Acetylornithine + L-Glutamate <=> Ornithine + N-Acetyl-L-glutamate in the cytosol. 2-N-acetyl-L-ornithine:L-glutamate N-acetyltransferase (EC 2.3.1.35), encoded by cdf:CD630_20330.
- H2O + N-Acetylornithine <=> Acetate + Ornithine in the cytosol. 2-N-acetyl-L-ornithine amidohydrolase (EC 3.5.1.14, 3.5.1.16), encoded by nth:Nther_1854 or cdc:CD196_0319.
- N-Acetyl-L-citrulline + H2O <=> Acetate + Citrulline in the cytosol. N-acetyl-L-citrulline amidohydrolase (EC 3.5.1.16), encoded by nth:Nther_1854 or cdc:CD196_0319.
- Ornithine + H+ => CO2 + Putrescine in the cytosol. Ornithine Decarboxylase (EC 4.1.1.17), encoded by nsh:GXM_10276.
- Acetyl-CoA + Putrescine => N-Acetylputrescine + CoA + H+ in the cytosol. Acetyl-Coa:Putrescine N-Acetyltransferase (EC 2.3.1.57), encoded by cad:Curi_c28520 or bmyc:DJ92_5606 or erd:G7062_03840 or fno:Fnod_1206 or cdf:CD630_12120.
- Ornithine => L-Proline + NH3 in the cytosol. L-Ornithine Ammonia-Lyase (Cyclizing; L-Proline-Forming) (EC 4.3.1.12), encoded by cdf:CD630_05440.
- NADP + L-Proline <=> NADPH + 1-Pyrroline-5-carboxylate + 2 H+ in the cytosol. 1-pyrroline-5-carboxylate reductase (EC 1.5.1.2), encoded by fpla:A4U99_07255 or cdf:CD630_14950 or tphg:FUT81_06700 or cdf:CD630_32810.
- NAD + L-Proline <=> NADH + 2 H+ + 1-Pyrroline-5-carboxylate in the cytosol. 1-pyrroline-5-carboxylate reductase (EC 1.5.1.2), encoded by fpla:A4U99_07255 or cdf:CD630_14950 or tphg:FUT81_06700 or cdf:CD630_32810.
- L-Proline => D-Proline in the cytosol. Proline Racemase (EC 5.1.1.4), encoded by cdf:CD630_32370 or apra:G3A50_21160.
- Ornithine + Carbamoylphosphate => Phosphate + H+ + Citrulline in the cytosol. Carbamoyl-phosphate:L-ornithine carbamoyltransferase (EC 2.1.3.3), encoded by cdf:CD630_20300 or csci:HDCHBGLK_00892.
- Creatinine + H2O + H+ <=> N-Methylhydantoin + NH3 in the cytosol. Creatinine iminohydrolase (EC 3.5.4.1, 3.5.4.21), encoded by loki:Lokiarch_40350.
- N-Methylhydantoin + 2 H2O + ATP => N-Carbamoylsarcosine + ADP + Phosphate + 2 H+ in the cytosol. N-Methylimidazolidine-2,4-dione amidohydrolase (ATP-hydrolysing) (EC 3.5.2.14), encoded by emu:EMQU_0249 or rhu:A3Q40_03845.
- ATP + L-Arginine <=> Phosphoarginine + ADP + H+ in the cytosol. Atp:L-Arginine Nomega-Phosphotransferase (EC 2.7.3.3), encoded by nsa:Nitsa_0767.
- N4-Acetylaminobutanal + H2O + NAD <=> 4-Acetamidobutanoate + NADH + 2 H+ in the cytosol. N4-Acetylaminobutanal:NAD+ oxidoreductase (EC 1.2.1.3), encoded by cdf:CD630_22060.
- 4-Aminobutanal + H2O + NADP <=> GABA + NADPH + 2 H+ in the cytosol. 4-Aminobutyraldehyde:NAD+ oxidoreductase (EC 1.2.1.3), encoded by cdf:CD630_22060.
- Allophanate + H2O + 3 H+ => 2 CO2 + 2 NH3 in the cytosol. Urea-1-carboxylate amidohydrolase (EC 3.5.1.54), encoded by rle:pRL100433 or ndp:E2C04_14660.
- gamma-L-Glutamylputrescine + H2O + O2 => gamma-glutamyl-gamma-butyraldehyde + NH3 + H2O2 in the cytosol. rxn05124 (EC 1.4.3.-, 1.4.3.M3), encoded by bcoh:BC6307_06830 or btt:HD73_0482.
- 4-Guanidinobutanamide + H2O => 4-Guanidinobutanoate + NH3 in the cytosol. 4-Guanidinobutanamide amidohydrolase (EC 3.5.1.4), encoded by fbt:D770_25305 or lagg:B0E33_10030 or vei:Veis_0353.
- Agmatine + H2O => Urea + Putrescine in the cytosol. Agmatinase (EC 3.5.3.11), encoded by cdf:CD630_08910.
- Creatinine + H2O <=> Creatine in the cytosol. Creatinine amidohydrolase (EC 3.5.2.10), encoded by crs:FQB35_12790.